Novobiocin biosynthesis - Flavobacterium psychrophilum JIP02/86
KEGG pathway fps00401
Organism: Flavobacterium psychrophilum JIP02/86 (Prokaryotes > Bacteria > Bacteroidota > Flavobacterium)
Projected from a reference pathway through KEGG orthologs, so not all of it need apply to this organism.
Class: Metabolism > Biosynthesis of other secondary metabolites

[Reactions]
  L-Tyrosine <=> 3-(4-Hydroxyphenyl)pyruvate. L-Tyrosine + 2-Oxoglutarate <=> 3-(4-Hydroxyphenyl)pyruvate + L-Glutamate (R00734, EC 2.6.1.1, 2.6.1.9). Catalysed by aspartate aminotransferase: aspC1 (FP0412), aspC2 (FP1696); histidinol-phosphate aminotransferase: hisC (FP0958).
